One subsystem of GCA_003315195.1 (dienerlab/2026_strain_course), a genome-scale metabolic model of an organism or community that the file does not name: 3 reactions and 1 gene.

1. 2-iminopropanoate deaminase, EC 3.5.99.10
   H2O + 2-iminiopropanoate => NH3 + Pyruvate  (cytosol)

2. 5,10-Methylenetetrahydrofolate:glycine hydroxymethyltransferase, EC 2.1.2.1
   H2O + Glycine + 5-10-Methylenetetrahydrofolate <=> L-Serine + Tetrahydrofolate  (cytosol)
   Genes: QNRV01000003_1_131

3. 5,10-methylenetetrahydromethanopterin:glycine hydroxymethyltransferase, EC 2.1.2.1
   L-Serine + H4MPT => H2O + Glycine + 5,10-Methylenetetrahydromethanopterin  (cytosol)
   Genes: QNRV01000003_1_131 Closed in the default model.

Subsystem: glycine betaine degradation III